Murein Recycling in an organism or community that the file does not name
Subsystem of C2R09 (sirno/niche_expansion_data), a genome-scale metabolic model of an organism or community that the file does not name. It holds 26 reactions and 23 genes.
The model file names no subsystems; reactions are grouped by the subsystem or pathway that their identifiers have in BiGG, VMH, KEGG or MetaCyc, so a group may be only a fragment of its pathway.

- H2O + Two disacharide linked murein units, pentapeptide crosslinked tetrapeptide (A2pm->D-ala) (middle of chain) → Two linked disacharide pentapeptide and tetrapeptide murein units (uncrosslinked, middle of chain) in the periplasm. Murein D,D-endopeptidase (murein5px4p) (periplasm), encoded by SEED_fig_6666666_289153_peg_1468 or SEED_fig_6666666_289153_peg_2334.
- H2O + Three disacharide linked murein units (tetrapeptide crosslinked tetrapeptide (A2pm->D-ala) & tetrapeptide corsslinked tetrapeptide (A2pm->D-ala)) (middle of chain) → Three disacharide linked murein units (tetrapeptide crosslinked tetrapeptide (A2pm->D-ala), one uncrosslinked tetrapaptide) (middle of chain) in the periplasm. Murein D,D-endopeptidase (murein4px4px4p) (periplasm), encoded by SEED_fig_6666666_289153_peg_1468 or SEED_fig_6666666_289153_peg_2334.
- Three disacharide linked murein units (tetrapeptide crosslinked tetrapeptide (A2pm->D-ala), one uncrosslinked tetrapaptide) (middle of chain) → N-Acetyl-D-glucosamine(anhydrous)N-Acetylmuramyl-tetrapeptide + Two disacharide linked murein units, tetrapeptide corsslinked tetrapeptide (A2pm->D-ala) (middle of chain) in the periplasm. Murein lytic transglycosylase (murein4px4p4p) (periplasm), encoded by SEED_fig_6666666_289153_peg_1511 or SEED_fig_6666666_289153_peg_1615 or SEED_fig_6666666_289153_peg_2207 or SEED_fig_6666666_289153_peg_276 or SEED_fig_6666666_289153_peg_812.
- N-Acetyl-D-glucosamine(anhydrous)N-Acetylmuramyl-tetrapeptide + H2O → L-alanine-D-glutamate-meso-2,6-diaminoheptanedioate-D-alanine + N-Acetyl-D-glucosamine(anhydrous)N-Acetylmuramic acid in the periplasm. N-Acetyl-D-glucosamine(anhydrous)N-Acetylmuramyl-tetrapeptide amidase (periplasm), encoded by SEED_fig_6666666_289153_peg_2266.
- ATP [cytosol] + H2O [cytosol] + L-alanine-D-glutamate-meso-2,6-diaminoheptanedioate-D-alanine [periplasm] → L-alanine-D-glutamate-meso-2,6-diaminoheptanedioate-D-alanine [cytosol] + ADP [cytosol] + H+ [cytosol] + Phosphate [cytosol]. Tetrapeptide (LalaDgluMdapDala) transport via ABC system (periplasm), encoded by (SEED_fig_6666666_289153_peg_2512 and SEED_fig_6666666_289153_peg_2513 and SEED_fig_6666666_289153_peg_2514 and SEED_fig_6666666_289153_peg_2515) or (SEED_fig_6666666_289153_peg_2511 and SEED_fig_6666666_289153_peg_2512 and SEED_fig_6666666_289153_peg_2513 and SEED_fig_6666666_289153_peg_2514 and SEED_fig_6666666_289153_peg_2515).
- L-alanine-D-glutamate-meso-2,6-diaminoheptanedioate-D-alanine + ATP + UDP-N-acetylmuramate → ADP + H+ + Phosphate + UDP-N-acetylmuramoyl-L-alanyl-D-gamma-glutamyl-meso-2,6-diaminopimelate-D-alanine in the cytosol. UDP-N-acetylmuramate:L-alanyl-gamma-D-glutamyl-meso-diaminopimelate-D-alanine ligase, no gene assigned.
- H2O + UDP-N-acetylmuramoyl-L-alanyl-D-gamma-glutamyl-meso-2,6-diaminopimelate-D-alanine → D-Alanine + UDP-N-acetylmuramoyl-L-alanyl-D-gamma-glutamyl-meso-2,6-diaminopimelate in the cytosol. UDP-N-acetylmuramoyl-L-alanyl-D-gamma-glutamyl-meso-2,6-diaminopimelate-D-alanine L,D-carboxypeptidase, no gene assigned.
- N-Acetyl-D-glucosamine(anhydrous)N-Acetylmuramyl-tetrapeptide [periplasm] + H+ [periplasm] → N-Acetyl-D-glucosamine(anhydrous)N-Acetylmuramyl-tetrapeptide [cytosol] + H+ [cytosol]. GlcNAc-anhMurNAc tetrapeptide transport in via proton symport (periplasm), no gene assigned.
- N-Acetyl-D-glucosamine(anhydrous)N-Acetylmuramyl-tetrapeptide + H2O → L-alanine-D-glutamate-meso-2,6-diaminoheptanedioate-D-alanine + N-Acetyl-D-glucosamine(anhydrous)N-Acetylmuramic acid in the cytosol. N-Acetyl-D-glucosamine(anhydrous)N-Acetylmuramyl-tetrapeptide amidase, encoded by SEED_fig_6666666_289153_peg_2286.
- N-Acetyl-D-glucosamine(anhydrous)N-Acetylmuramic acid + H2O → N-Acetyl-D-glucosamine + 1,6-anhydrous-N-Acetylmuramate in the cytosol. N-Acetyl-D-glucosamine(anhydrous)N-Acetylmuramyl beta -1,4-N-acetylglucosaminidase, encoded by SEED_fig_6666666_289153_peg_897.
- N-Acetyl-D-glucosamine + ATP → N-Acetyl-D-glucosamine 6-phosphate + ADP + H+ in the cytosol. N-acetylglucosamine kinase (EC 2.7.1.59), encoded by SEED_fig_6666666_289153_peg_774.
- 1,6-anhydrous-N-Acetylmuramate + ATP + H2O → N-acetylmuramate 6-phosphate + ADP + H+ in the cytosol. 1,6-anhydrous-N-Acetylmuramate kinase, encoded by SEED_fig_6666666_289153_peg_2595.
- N-Acetyl-D-glucosamine(anhydrous)N-Acetylmuramyl-tetrapeptide + H2O → N-Acetyl-D-glucosamine + 1,6-anhydrous-N-Acetylmuramyl-tetrapeptide in the cytosol. N-Acetyl-D-glucosamine(anhydrous)N-Acetylmuramyl-tetrapeptide beta -1,4-N-acetylglucosaminidase, encoded by SEED_fig_6666666_289153_peg_897.
- 1,6-anhydrous-N-Acetylmuramyl-tetrapeptide + H2O → L-alanine-D-glutamate-meso-2,6-diaminoheptanedioate-D-alanine + 1,6-anhydrous-N-Acetylmuramate in the cytosol. Anhydrous-N-Acetylmuramyl-tetrapeptide amidase, encoded by SEED_fig_6666666_289153_peg_2286.
- H2O + Two disacharide linked murein units, tetrapeptide corsslinked tetrapeptide (A2pm->D-ala) (middle of chain) → Two linked disacharide tetrapeptide murein units (uncrosslinked, middle of chain) in the periplasm. Murein D,D-endopeptidase (murein4px4p) (periplasm), encoded by SEED_fig_6666666_289153_peg_1468 or SEED_fig_6666666_289153_peg_2334.
- Two linked disacharide tetrapeptide murein units (uncrosslinked, middle of chain) → 2 N-Acetyl-D-glucosamine(anhydrous)N-Acetylmuramyl-tetrapeptide in the periplasm. Murein lytic transglycosylase (murein4p4p) (periplasm), encoded by SEED_fig_6666666_289153_peg_1511 or SEED_fig_6666666_289153_peg_1615 or SEED_fig_6666666_289153_peg_2207 or SEED_fig_6666666_289153_peg_276 or SEED_fig_6666666_289153_peg_812.
- H2O + Two disacharide linked murein units, pentapeptide corsslinked tripeptide (A2pm->A2pm) (middle of chain) → Two linked disacharide pentapeptide and tripeptide murein units (uncrosslinked, middle of chain) in the periplasm. Murein L,D-endopeptidase (murein5px3p) (periplasm), encoded by SEED_fig_6666666_289153_peg_1430 or SEED_fig_6666666_289153_peg_1431 or SEED_fig_6666666_289153_peg_1507 or SEED_fig_6666666_289153_peg_3178 or SEED_fig_6666666_289153_peg_390 or SEED_fig_6666666_289153_peg_785.
- Two linked disacharide tetrapeptide and tripeptide murein units (uncrosslinked, middle of chain) → N-Acetyl-D-glucosamine(anhydrous)N-Acetylmuramyl-tripeptide + N-Acetyl-D-glucosamine(anhydrous)N-Acetylmuramyl-tetrapeptide in the periplasm. Murein lytic transglycosylase (murein4p3p) (periplasm), encoded by SEED_fig_6666666_289153_peg_1511 or SEED_fig_6666666_289153_peg_1615 or SEED_fig_6666666_289153_peg_2207 or SEED_fig_6666666_289153_peg_276 or SEED_fig_6666666_289153_peg_812.
- N-Acetyl-D-glucosamine(anhydrous)N-Acetylmuramyl-tripeptide + H2O → L-alanine-D-glutamate-meso-2,6-diaminoheptanedioate + N-Acetyl-D-glucosamine(anhydrous)N-Acetylmuramic acid in the periplasm. N-Acetyl-D-glucosamine(anhydrous)N-Acetylmuramyl-tripeptide amidase (periplasm), encoded by SEED_fig_6666666_289153_peg_2266.
- ATP [cytosol] + H2O [cytosol] + L-alanine-D-glutamate-meso-2,6-diaminoheptanedioate [periplasm] → L-alanine-D-glutamate-meso-2,6-diaminoheptanedioate [cytosol] + ADP [cytosol] + H+ [cytosol] + Phosphate [cytosol]. Tripeptide (LalaDgluMdap) transport via ABC system (periplasm), encoded by (SEED_fig_6666666_289153_peg_2512 and SEED_fig_6666666_289153_peg_2513 and SEED_fig_6666666_289153_peg_2514 and SEED_fig_6666666_289153_peg_2515) or (SEED_fig_6666666_289153_peg_2511 and SEED_fig_6666666_289153_peg_2512 and SEED_fig_6666666_289153_peg_2513 and SEED_fig_6666666_289153_peg_2514 and SEED_fig_6666666_289153_peg_2515).
- L-alanine-D-glutamate-meso-2,6-diaminoheptanedioate + ATP + UDP-N-acetylmuramate → ADP + H+ + Phosphate + UDP-N-acetylmuramoyl-L-alanyl-D-gamma-glutamyl-meso-2,6-diaminopimelate in the cytosol. UDP-N-acetylmuramate:L-alanyl-gamma-D-glutamyl-meso-diaminopimelate ligase, no gene assigned.
- N-Acetyl-D-glucosamine(anhydrous)N-Acetylmuramyl-tripeptide [periplasm] + H+ [periplasm] → N-Acetyl-D-glucosamine(anhydrous)N-Acetylmuramyl-tripeptide [cytosol] + H+ [cytosol]. GlcNAc-anhMurNAc tripeptide transport in via proton symport (periplasm), no gene assigned.
- N-Acetyl-D-glucosamine(anhydrous)N-Acetylmuramyl-tripeptide + H2O → L-alanine-D-glutamate-meso-2,6-diaminoheptanedioate + N-Acetyl-D-glucosamine(anhydrous)N-Acetylmuramic acid in the cytosol. N-Acetyl-D-glucosamine(anhydrous)N-Acetylmuramyl-tripeptide amidase, encoded by SEED_fig_6666666_289153_peg_2286.
- N-Acetyl-D-glucosamine(anhydrous)N-Acetylmuramyl-tripeptide + H2O → N-Acetyl-D-glucosamine + 1,6-anhydrous-N-Acetylmuramyl-tripeptide in the cytosol. N-Acetyl-D-glucosamine(anhydrous)N-Acetylmuramyl-tripeptide beta -1,4-N-acetylglucosaminidase, encoded by SEED_fig_6666666_289153_peg_897.
- 1,6-anhydrous-N-Acetylmuramyl-tripeptide + H2O → L-alanine-D-glutamate-meso-2,6-diaminoheptanedioate + 1,6-anhydrous-N-Acetylmuramate in the cytosol. Anhydrous-N-Acetylmuramyl-tripeptide amidase, encoded by SEED_fig_6666666_289153_peg_2286.
- Two linked disacharide tripeptide murein units (uncrosslinked, middle of chain) → 2 N-Acetyl-D-glucosamine(anhydrous)N-Acetylmuramyl-tripeptide in the periplasm. Murein lytic transglycosylase (murein3p3p) (periplasm), encoded by SEED_fig_6666666_289153_peg_1511 or SEED_fig_6666666_289153_peg_1615 or SEED_fig_6666666_289153_peg_2207 or SEED_fig_6666666_289153_peg_276 or SEED_fig_6666666_289153_peg_812.